Histidine metabolism in an organism or community that the file does not name
Subsystem of ModelinRefCondition_ncam (SystemsBioinformatics/cbmpy), a genome-scale metabolic model of an organism or community that the file does not name. It holds 10 reactions.
The model file names no subsystems; reactions are grouped by the subsystem or pathway that their identifiers have in BiGG, VMH, KEGG or MetaCyc, so a group may be only a fragment of its pathway.

- NAD+ + H2O + Imidazole-4-acetaldehyde => 2 H+ + NADH + Imidazole-4-acetate in the cytosol. Imidazole acetaldeyde dehydrogenase (EC 1.2.1.3), no gene assigned.
- ATP + alpha-D-Ribose 5-phosphate <=> H+ + AMP + 5-Phospho-alpha-D-ribose 1-diphosphate in the cytosol. phosphoribosylpyrophosphate synthetase (EC 2.7.6.1), no gene assigned.
- ATP + 5-Phospho-alpha-D-ribose 1-diphosphate => Diphosphate + 1-(5-Phosphoribosyl)-ATP in the cytosol. ATP phosphoribosyltransferase (EC 2.4.2.17), no gene assigned.
- H2O + 1-(5-Phosphoribosyl)-ATP => H+ + Diphosphate + 1-(5-Phosphoribosyl)-AMP in the cytosol. phosphoribosyl-ATP pyrophosphatase (EC 3.6.1.31), no gene assigned.
- H2O + 1-(5-Phosphoribosyl)-AMP => 1-(5-Phosphoribosyl)-5-[(5-phosphoribosylamino)methylideneamino]imidazole-4-carboxamide in the cytosol. phosphoribosyl-AMP cyclohydrolase (EC 3.5.4.19), no gene assigned.
- L-Glutamine + 5-[(5-phospho-1-deoxyribulos-1-ylamino)methylideneamino]-1-(5-phosphoribosyl)imidazole-4-carboxamide => H+ + L-Glutamate + 5-Amino-1-(5-Phospho-D-ribosyl)imidazole-4-carboxamide + D-erythro-1-(Imidazol-4-yl)glycerol 3-phosphate in the cytosol. Imidazole-glycerol-3-phosphate synthase (EC 2.4.2.-, 4.1.3.-, 4.3.2.), no gene assigned.
- D-erythro-1-(Imidazol-4-yl)glycerol 3-phosphate => H2O + 3-(Imidazol-4-yl)-2-oxopropyl phosphate in the cytosol. imidazoleglycerol-phosphate dehydratase (EC 4.2.1.19), no gene assigned.
- L-Glutamate + 3-(Imidazol-4-yl)-2-oxopropyl phosphate => 2-Oxoglutarate + L-Histidinol phosphate in the cytosol. histidinol-phosphate transaminase (EC 2.6.1.9), no gene assigned.
- H2O + L-Histidinol phosphate => Phosphate + L-Histidinol in the cytosol. histidinol-phosphatase (EC 3.1.3.15), no gene assigned.
- 2 NAD+ + H2O + L-Histidinol => 3 H+ + 2 NADH + L-Histidine in the cytosol. histidinol dehydrogenase (EC 1.1.1.23), no gene assigned.